AGORA2 Salmonella enterica subsp enterica serovar Montevideo str 80959 06: Glycerophospholipid metabolism (part 1 of 2)
Organism: Salmonella enterica subsp enterica serovar Montevideo str 80959 06
189 reactions and 27 genes.

- 14-methyl-hexa-decanoyl-ACP + CoA ⇌ acyl carrier protein + fa12coa,Anteiso-C17:0 CoA Anteisoheptadecanoyl-CoA in the cytosol. 14-methyl-hexa-decanoyl-ACP[acyl-carrier-protein] transferase (EC 2.3.1.180), encoded by SEEM906_RS26415.
- 2-methylbutanoyl-CoA(4-) + acyl carrier protein ⇌ 2-methylbutanoyl-ACP,2-methylbutyryl-ACP + CoA in the cytosol. 2-methylbutanoyl-CoA[acyl-carrier-protein] transferase (EC 2.3.1.180), encoded by SEEM906_RS26415.
- 12-methyl-tetra-decanoyl-ACP + CoA ⇌ acyl carrier protein + fa4coa,Anteiso-C15:0 CoA Anteisopentadecanoyl-CoA in the cytosol. 12-methyl-tetra-decanoyl-ACP[acyl-carrier-protein] transferase (EC 2.3.1.180), encoded by SEEM906_RS26415.
- acyl carrier protein + isobutyryl-CoA(4-) ⇌ 2-methylpropionyl-ACP,isobutyryl-ACP + CoA in the cytosol. 2-methylpropionyl-CoA[acyl-carrier-protein] transferase (EC 2.3.1.180), encoded by SEEM906_RS26415.
- 14-methyl-pentadecanoyl-ACP + CoA ⇌ acyl carrier protein + fa6coa,Iso-C16:0 CoA Isohexadecanoyl-CoA in the cytosol. 14-methyl-pentadecanoyl-ACP[acyl-carrier-protein] transferase (EC 2.3.1.180), encoded by SEEM906_RS26415.
- 15-methyl-hexa-decanoyl-ACP + CoA ⇌ acyl carrier protein + fa11coa, Iso-C17:0 CoA Isoheptadecanoyl-CoA in the cytosol. 15-methyl-hexa-decanoyl-ACP[acyl-carrier-protein] transferase (EC 2.3.1.180), encoded by SEEM906_RS26415.
- 13-methyl-tetra-decanoyl-ACP + CoA ⇌ acyl carrier protein + fa3coa,Iso-C15:0 CoA Isopentadecanoyl-CoA in the cytosol. 13-methyl-tetra-decanoyl-ACP[acyl-carrier-protein] transferase (EC 2.3.1.180), encoded by SEEM906_RS26415.
- 12-methyl-tridecanoyl-ACP + CoA ⇌ acyl carrier protein + fa1coa,Iso-C14:0 CoA Isotetradecanoyl-CoA in the cytosol. 12-methyl-tridecanoyl-ACP[acyl-carrier-protein] transferase (EC 2.3.1.180), encoded by SEEM906_RS26415.
- acyl carrier protein + Isovaleryl-CoA ⇌ 3-methylbutanoyl-ACP,isovaleryl-ACP + CoA in the cytosol. 3-methylbutanoyl-CoA[acyl-carrier-protein] transferase (EC 2.3.1.180), encoded by SEEM906_RS26415.
- CoA + Palmitoyl-ACP (n-C16:0ACP) ⇌ acyl carrier protein + Palmitoyl-CoA (n-C16:0CoA) in the cytosol. hexadecanoyl-ACP[acyl-carrier-protein] transferase (EC 2.3.1.180), encoded by SEEM906_RS26415.
- CoA + Octadecanoyl-ACP (n-C18:0ACP) ⇌ acyl carrier protein + Stearoyl-CoA (n-C18:0CoA) in the cytosol. stearyl-ACP[acyl-carrier-protein] transferase (EC 2.3.1.180), encoded by SEEM906_RS26415.
- CoA + Myristoyl-ACP (n-C14:0ACP) ⇌ acyl carrier protein + Tetradecanoyl-CoA (n-C14:0CoA) in the cytosol. tetradecanoyl-ACP[acyl-carrier-protein] transferase (EC 2.3.1.180), encoded by SEEM906_RS26415.
- 1-tetradecanoyl-sn-glycerol 3-phosphate + Tetradecanoyl-CoA (n-C14:0CoA) → CoA + 1,2-ditetradecanoyl-sn-glycerol 3-phosphate in the cytosol. myristoyl-1-acylglycerol-3-phosphate O-acyltransferase (EC 2.3.1.51), encoded by SEEM906_RS23635.
- CTP + H+ + 1,2-ditetradecanoyl-sn-glycerol 3-phosphate → CDP-1,2-ditetradecanoylglycerol + Diphosphate in the cytosol. CDP-diacylglycerol synthetase (n-C14:0) (EC 2.7.7.41), encoded by SEEM906_RS34310.
- CDP-1,2-ditetradecanoylglycerol + H2O → CMP + 2 H+ + 1,2-ditetradecanoyl-sn-glycerol 3-phosphate in the cytosol. CDP-Diacylglycerol pyrophostatase (n-C14:0) (EC 3.6.1.26), encoded by SEEM906_RS45815 or SEEM906_RS37200.
- CDP-1,2-ditetradecanoylglycerol + Glycerol 3-phosphate → CMP + H+ + Phosphatidylglycerophosphate (ditetradecanoyl, n-C14:0) in the cytosol. Phosphatidylglycerol synthase (n-C14:0) (EC 2.7.8.5), encoded by SEEM906_RS34775.
- H2O + Phosphatidylglycerophosphate (ditetradecanoyl, n-C14:0) → Phosphatidylglycerol (ditetradecanoyl, n-C14:0) + phosphate in the cytosol. phosphatidylglycerol phosphate phosphatase (n-C14:0) (EC 3.1.3.27), encoded by SEEM906_RS40655 or SEEM906_RS41465.
- 2 Phosphatidylglycerol (ditetradecanoyl, n-C14:0) ⇌ cardiolipin (tetratetradecanoyl, n-C14:0) + Glycerol in the cytosol. myristoyl-cardiolipin synthase (EC 2.7.8.-), encoded by SEEM906_RS41320 or SEEM906_RS33105.
- 2 Phosphatidylglycerol (dihexadecanoyl, n-C16:0) ⇌ cardiolipin (tetrahexadecanoyl, n-C16:0) + Glycerol in the cytosol. palmitoyl-cardiolipin synthase (EC 2.7.8.-), encoded by SEEM906_RS41320 or SEEM906_RS33105.
- 2 Phosphatidylglycerol (dioctadecanoyl, n-C18:0) ⇌ cardiolipin (tetraoctadecanoyl, n-C18:0) + Glycerol in the cytosol. stearoyl-cardiolipin synthase (EC 2.7.8.-), encoded by SEEM906_RS41320 or SEEM906_RS33105.
- 2 Phosphatidylglycerol (12-methyl-tetradecanoyl, anteiso-C15) ⇌ cardiolipin (12-methyl-tetradecanoyl, anteiso-C15) + Glycerol in the cytosol. anteisopentadecanoyl-cardiolipin synthase (EC 2.7.8.-), encoded by SEEM906_RS41320 or SEEM906_RS33105.
- 2 Phosphatidylglycerol (14-methyl-hexadecanoyl, anteiso-C17) ⇌ cardiolipin (14-methyl-hexadecanoyl, anteiso-C17) + Glycerol in the cytosol. anteisoheptadecanoyl-cardiolipin synthase (EC 2.7.8.-), encoded by SEEM906_RS33105 or SEEM906_RS41320.
- 2 Phosphatidylglycerol (12-methyltridecanoyl, iso-C14) ⇌ cardiolipin (12-methyl-tridecanoyl, iso-C14) + Glycerol in the cytosol. isotetradecanoyl-cardiolipin synthase (EC 2.7.8.-), encoded by SEEM906_RS33105 or SEEM906_RS41320.
- 2 Phosphatidylglycerol (13-methyltetradecanoyl, iso-C15) ⇌ cardiolipin (13-methyl-tetradecanoyl, iso-C15) + Glycerol in the cytosol. isopentadecanoyl-cardiolipin synthase (EC 2.7.8.-), encoded by SEEM906_RS41320 or SEEM906_RS33105.
- 2 Phosphatidylglycerol (14-methylpentadecanoyl, iso-C16) ⇌ cardiolipin (14-methyl-pentadecanoyl, iso-C16) + Glycerol in the cytosol. isohexadecanoyl-cardiolipin synthase (EC 2.7.8.-), encoded by SEEM906_RS41320 or SEEM906_RS33105.
- 2 Phosphatidylglycerol (15-methyl-hexadecanoyl, iso-C17) ⇌ cardiolipin (15-methyl-hexadecanoyl, iso-C17) + Glycerol in the cytosol. isoheptadecanoyl-cardiolipin synthase (EC 2.7.8.-), encoded by SEEM906_RS33105 or SEEM906_RS41320.
- Glycerol + NAD+ → glycerone + H+ + NADH in the cytosol. Glycerol dehydrogenase (EC 1.1.1.6), encoded by SEEM906_RS36995 or SEEM906_RS38075 or SEEM906_RS29695.
- ATP + Glycerol → ADP + Glycerol 3-phosphate + H+ in the cytosol. Glycerol Kinase (EC 2.7.1.30), encoded by SEEM906_RS37095.
- Dodecanoyl-ACP (n-C12:0ACP) + Glycerol 3-phosphate → 1-acyl-sn-glycerol 3-phosphate(2-) + acyl carrier protein in the cytosol. glycerol-3-phosphate acyltransferase (C12:0) (EC 2.3.1.15), encoded by SEEM906_RS28905 or (SEEM906_RS23465 and SEEM906_RS26425).
- 1-acyl-sn-glycerol 3-phosphate(2-) + Dodecanoyl-ACP (n-C12:0ACP) → acyl carrier protein + 1,2-didodecanoyl-sn-glycerol 3-phosphate in the cytosol. 1-tetradecanoyl-sn-glycerol 3-phosphate O-acyltransferase (n-C12:0) (EC 2.3.1.51), encoded by SEEM906_RS23635.
- CTP + H+ + 1,2-didodecanoyl-sn-glycerol 3-phosphate → CDP-1,2-didodecanoylglycerol + Diphosphate in the cytosol. CDP-diacylglycerol synthetase (n-C12:0) (EC 2.7.7.41), encoded by SEEM906_RS34310.
- CDP-1,2-didodecanoylglycerol + H2O → CMP + 2 H+ + 1,2-didodecanoyl-sn-glycerol 3-phosphate in the cytosol. CDP-Diacylglycerol pyrophostatase (n-C12:0) (EC 3.6.1.26), encoded by SEEM906_RS45815 or SEEM906_RS37200.
- CDP-1,2-didodecanoylglycerol + Glycerol 3-phosphate → CMP + H+ + Phosphatidylglycerophosphate (didodecanoyl, n-C12:0) in the cytosol. Phosphatidylglycerol synthase (n-C12:0) (EC 2.7.8.5), encoded by SEEM906_RS34775.
- H2O + Phosphatidylglycerophosphate (didodecanoyl, n-C12:0) → Phosphatidylglycerol (didodecanoyl, n-C12:0) + phosphate in the cytosol. phosphatidylglycerol phosphate phosphatase (n-C14:0) (EC 3.1.3.27), encoded by SEEM906_RS40655 or SEEM906_RS41465.
- CDP-1,2-didodecanoylglycerol + L-serine → CMP + H+ + phosphatidylserine (didodecanoyl, n-C12:0) in the cytosol. Phosphatidylserine syntase (n-C12:0) (EC 2.7.8.8), encoded by SEEM906_RS27370.
- H+ + phosphatidylserine (didodecanoyl, n-C12:0) → CO2 + phosphatidylethanolamine (didodecanoyl, n-C12:0) in the cytosol. Phosphatidylserine decarboxylase (n-C12:0) (EC 4.1.1.65), encoded by SEEM906_RS28340.
- 1-acyl-sn-glycerol 3-phosphate(2-) + H2O → laurate + Glycerol 3-phosphate + H+ in the cytosol. Lysophospholipase L1 (2-acylglycerophosphotidate, n-C12:0) (EC 3.1.1.5), encoded by SEEM906_RS44600.
- Glycerol 3-phosphate + Myristoyl-ACP (n-C14:0ACP) → 1-tetradecanoyl-sn-glycerol 3-phosphate + acyl carrier protein in the cytosol. glycerol-3-phosphate acyltransferase (C14:0) (EC 2.3.1.15), encoded by SEEM906_RS28905 or (SEEM906_RS26425 and SEEM906_RS23465).
- 1-tetradecanoyl-sn-glycerol 3-phosphate + Myristoyl-ACP (n-C14:0ACP) → acyl carrier protein + 1,2-ditetradecanoyl-sn-glycerol 3-phosphate in the cytosol. 1-tetradecanoyl-sn-glycerol 3-phosphate O-acyltransferase (n-C14:0) (EC 2.3.1.51), encoded by SEEM906_RS23635.
- 1-tetradecanoyl-sn-glycerol 3-phosphate + H2O → Glycerol 3-phosphate + H+ + tetradecanoate (n-C14:0) in the cytosol. Lysophospholipase L1 (2-acylglycerophosphotidate, n-C14:0) (EC 3.1.1.5), encoded by SEEM906_RS44600.
- Glycerol 3-phosphate + cis-tetradec-7-enoyl-[acyl-carrier protein] (n-C14:1) → 1-tetradec-7-enoyl-sn-glycerol 3-phosphate + acyl carrier protein in the cytosol. glycerol-3-phosphate acyltransferase (C14:1) (EC 2.3.1.15), encoded by SEEM906_RS28905 or (SEEM906_RS23465 and SEEM906_RS26425).
- 1-tetradec-7-enoyl-sn-glycerol 3-phosphate + cis-tetradec-7-enoyl-[acyl-carrier protein] (n-C14:1) → acyl carrier protein + 1,2-ditetradec-7-enoyl-sn-glycerol 3-phosphate in the cytosol. 1-tetradec-7-enoyl-sn-glycerol 3-phosphate O-acyltransferase (n-C14:1) (EC 2.3.1.51), encoded by SEEM906_RS23635.
- CTP + H+ + 1,2-ditetradec-7-enoyl-sn-glycerol 3-phosphate → CDP-1,2-ditetradec-7-enoylglycerol + Diphosphate in the cytosol. CDP-diacylglycerol synthetase (n-C14:1) (EC 2.7.7.41), encoded by SEEM906_RS34310.
- CDP-1,2-ditetradec-7-enoylglycerol + H2O → CMP + 2 H+ + 1,2-ditetradec-7-enoyl-sn-glycerol 3-phosphate in the cytosol. CDP-Diacylglycerol pyrophostatase (n-C14:1) (EC 3.6.1.26), encoded by SEEM906_RS45815 or SEEM906_RS37200.
- CDP-1,2-ditetradec-7-enoylglycerol + Glycerol 3-phosphate → CMP + H+ + Phosphatidylglycerophosphate (ditetradec-7-enoyl, n-C14:1) in the cytosol. Phosphatidylglycerol synthase (n-C14:1) (EC 2.7.8.5), encoded by SEEM906_RS34775.
- H2O + Phosphatidylglycerophosphate (ditetradec-7-enoyl, n-C14:1) → Phosphatidylglycerol (ditetradec-7-enoyl, n-C14:1) + phosphate in the cytosol. phosphatidylglycerol phosphate phosphatase (n-C14:1) (EC 3.1.3.27), encoded by SEEM906_RS40655 or SEEM906_RS41465.
- CDP-1,2-ditetradec-7-enoylglycerol + L-serine → CMP + H+ + phosphatidylserine (ditetradec-7-enoyl, n-C14:1) in the cytosol. Phosphatidylserine syntase (n-C14:1) (EC 2.7.8.8), encoded by SEEM906_RS27370.
- H+ + phosphatidylserine (ditetradec-7-enoyl, n-C14:1) → CO2 + phosphatidylethanolamine (ditetradec-7-enoyl, n-C14:1) in the cytosol. Phosphatidylserine decarboxylase (n-C14:1) (EC 4.1.1.65), encoded by SEEM906_RS28340.
- 1-tetradec-7-enoyl-sn-glycerol 3-phosphate + H2O → Glycerol 3-phosphate + H+ + tetradecenoate (n-C14:1) in the cytosol. Lysophospholipase L1 (2-acylglycerophosphotidate, n-C14:1) (EC 3.1.1.5), encoded by SEEM906_RS44600.
- Glycerol 3-phosphate + Palmitoyl-ACP (n-C16:0ACP) → 1-hexadecanoyl-sn-glycerol 3-phosphate + acyl carrier protein in the cytosol. glycerol-3-phosphate acyltransferase (C16:0) (EC 2.3.1.15), encoded by SEEM906_RS28905 or (SEEM906_RS26425 and SEEM906_RS23465).
- 1-hexadecanoyl-sn-glycerol 3-phosphate + Palmitoyl-CoA (n-C16:0CoA) → CoA + 1,2-dihexadecanoyl-sn-glycerol 3-phosphate in the cytosol. palmitoyl-1-acylglycerol-3-phosphate O-acyltransferase (EC 2.3.1.51), encoded by SEEM906_RS23635.
- CTP + H+ + 1,2-dihexadecanoyl-sn-glycerol 3-phosphate → CDP-1,2-dihexadecanoylglycerol + Diphosphate in the cytosol. CDP-diacylglycerol synthetase (n-C16:0) (EC 2.7.7.41), encoded by SEEM906_RS34310.
- CDP-1,2-dihexadecanoylglycerol + H2O → CMP + 2 H+ + 1,2-dihexadecanoyl-sn-glycerol 3-phosphate in the cytosol. CDP-Diacylglycerol pyrophostatase (n-C16:0) (EC 3.6.1.26), encoded by SEEM906_RS37200 or SEEM906_RS45815.
- CDP-1,2-dihexadecanoylglycerol + Glycerol 3-phosphate → CMP + H+ + Phosphatidylglycerophosphate (dihexadecanoyl, n-C16:0) in the cytosol. Phosphatidylglycerol synthase (n-C16:0) (EC 2.7.8.5), encoded by SEEM906_RS34775.
- H2O + Phosphatidylglycerophosphate (dihexadecanoyl, n-C16:0) → Phosphatidylglycerol (dihexadecanoyl, n-C16:0) + phosphate in the cytosol. phosphatidylglycerol phosphate phosphatase (n-C16:0) (EC 3.1.3.27), encoded by SEEM906_RS40655 or SEEM906_RS41465.
- CDP-1,2-dihexadecanoylglycerol + L-serine → CMP + H+ + phosphatidylserine (dihexadecanoyl, n-C16:0) in the cytosol. Phosphatidylserine syntase (n-C16:0) (EC 2.7.8.8), encoded by SEEM906_RS27370.
- H+ + phosphatidylserine (dihexadecanoyl, n-C16:0) → CO2 + phosphatidylethanolamine (dihexadecanoyl, n-C16:0) in the cytosol. Phosphatidylserine decarboxylase (n-C16:0) (EC 4.1.1.65), encoded by SEEM906_RS28340.
- 1-hexadecanoyl-sn-glycerol 3-phosphate + Palmitoyl-ACP (n-C16:0ACP) → acyl carrier protein + 1,2-dihexadecanoyl-sn-glycerol 3-phosphate in the cytosol. 1-hexadecanoyl-sn-glycerol 3-phosphate O-acyltransferase (n-C16:0) (EC 2.3.1.51), encoded by SEEM906_RS23635.
- 1-hexadecanoyl-sn-glycerol 3-phosphate + H2O → Glycerol 3-phosphate + H+ + Hexadecanoate (n-C16:0) in the cytosol. Lysophospholipase L1 (2-acylglycerophosphotidate, n-C16:0) (EC 3.1.1.5), encoded by SEEM906_RS44600.
- Glycerol 3-phosphate + cis-hexadec-9-enoyl-[acyl-carrier protein] (n-C16:1) → 1-hexadec-9-enoyl-sn-glycerol 3-phosphate + acyl carrier protein in the cytosol. glycerol-3-phosphate acyltransferase (C16:1) (EC 2.3.1.15), encoded by SEEM906_RS28905 or (SEEM906_RS23465 and SEEM906_RS26425).
- 1-hexadec-9-enoyl-sn-glycerol 3-phosphate + cis-hexadec-9-enoyl-[acyl-carrier protein] (n-C16:1) → acyl carrier protein + 1,2-dihexadec-9-enoyl-sn-glycerol 3-phosphate in the cytosol. 1-hexadec-7-enoyl-sn-glycerol 3-phosphate O-acyltransferase (n-C16:1) (EC 2.3.1.51), encoded by SEEM906_RS23635.
- CTP + H+ + 1,2-dihexadec-9-enoyl-sn-glycerol 3-phosphate → CDP-1,2-dihexadec-9-enoylglycerol + Diphosphate in the cytosol. CDP-diacylglycerol synthetase (n-C16:1) (EC 2.7.7.41), encoded by SEEM906_RS34310.
- CDP-1,2-dihexadec-9-enoylglycerol + H2O → CMP + 2 H+ + 1,2-dihexadec-9-enoyl-sn-glycerol 3-phosphate in the cytosol. CDP-Diacylglycerol pyrophostatase (n-C16:1) (EC 3.6.1.26), encoded by SEEM906_RS45815 or SEEM906_RS37200.
- CDP-1,2-dihexadec-9-enoylglycerol + Glycerol 3-phosphate → CMP + H+ + Phosphatidylglycerophosphate (dihexadec-9-enoyl, n-C16:1) in the cytosol. Phosphatidylglycerol synthase (n-C16:1) (EC 2.7.8.5), encoded by SEEM906_RS34775.
- H2O + Phosphatidylglycerophosphate (dihexadec-9-enoyl, n-C16:1) → Phosphatidylglycerol (dihexadec-9-enoyl, n-C16:1) + phosphate in the cytosol. phosphatidylglycerol phosphate phosphatase (n-C16:1) (EC 3.1.3.27), encoded by SEEM906_RS40655 or SEEM906_RS41465.
- CDP-1,2-dihexadec-9-enoylglycerol + L-serine → CMP + H+ + phosphatidylserine (dihexadec-9-enoyl, n-C16:1) in the cytosol. Phosphatidylserine syntase (n-C16:1) (EC 2.7.8.8), encoded by SEEM906_RS27370.
- H+ + phosphatidylserine (dihexadec-9-enoyl, n-C16:1) → CO2 + phosphatidylethanolamine (dihexadec-9enoyl, n-C16:1) in the cytosol. Phosphatidylserine decarboxylase (n-C16:1) (EC 4.1.1.65), encoded by SEEM906_RS28340.
- 1-hexadec-9-enoyl-sn-glycerol 3-phosphate + H2O → Glycerol 3-phosphate + H+ + Hexadecenoate (n-C16:1) in the cytosol. Lysophospholipase L1 (2-acylglycerophosphotidate, n-C16:1) (EC 3.1.1.5), encoded by SEEM906_RS44600.
- Glycerol 3-phosphate + Octadecanoyl-ACP (n-C18:0ACP) → 1-octadecanoyl-sn-glycerol 3-phosphate + acyl carrier protein in the cytosol. glycerol-3-phosphate acyltransferase (C18:0) (EC 2.3.1.15), encoded by SEEM906_RS28905 or (SEEM906_RS26425 and SEEM906_RS23465).
- 1-octadecanoyl-sn-glycerol 3-phosphate + Stearoyl-CoA (n-C18:0CoA) → CoA + 1,2-dioctadecanoyl-sn-glycerol 3-phosphate in the cytosol. stearoyl-1-acylglycerol-3-phosphate O-acyltransferase (EC 2.3.1.51), encoded by SEEM906_RS23635.
- CTP + H+ + 1,2-dioctadecanoyl-sn-glycerol 3-phosphate → CDP-1,2-dioctadecanoylglycerol + Diphosphate in the cytosol. CDP-diacylglycerol synthetase (n-C18:0) (EC 2.7.7.41), encoded by SEEM906_RS34310.
- CDP-1,2-dioctadecanoylglycerol + H2O → CMP + 2 H+ + 1,2-dioctadecanoyl-sn-glycerol 3-phosphate in the cytosol. CDP-Diacylglycerol pyrophostatase (n-C18:0) (EC 3.6.1.26), encoded by SEEM906_RS37200 or SEEM906_RS45815.
- CDP-1,2-dioctadecanoylglycerol + Glycerol 3-phosphate → CMP + H+ + Phosphatidylglycerophosphate (dioctadecanoyl, n-C18:0) in the cytosol. Phosphatidylglycerol synthase (n-C18:0) (EC 2.7.8.5), encoded by SEEM906_RS34775.
- H2O + Phosphatidylglycerophosphate (dioctadecanoyl, n-C18:0) → Phosphatidylglycerol (dioctadecanoyl, n-C18:0) + phosphate in the cytosol. phosphatidylglycerol phosphate phosphatase (n-C18:0) (EC 3.1.3.27), encoded by SEEM906_RS40655 or SEEM906_RS41465.
- CDP-1,2-dioctadecanoylglycerol + L-serine → CMP + H+ + phosphatidylserine (dioctadecanoyl, n-C18:0) in the cytosol. Phosphatidylserine syntase (n-C18:0) (EC 2.7.8.8), encoded by SEEM906_RS27370.
- H+ + phosphatidylserine (dioctadecanoyl, n-C18:0) → CO2 + phosphatidylethanolamine (dioctadecanoyl, n-C18:0) in the cytosol. Phosphatidylserine decarboxylase (n-C18:0) (EC 4.1.1.65), encoded by SEEM906_RS28340.
- 1-octadecanoyl-sn-glycerol 3-phosphate + Octadecanoyl-ACP (n-C18:0ACP) → acyl carrier protein + 1,2-dioctadecanoyl-sn-glycerol 3-phosphate in the cytosol. 1-octadecanoyl-sn-glycerol 3-phosphate O-acyltransferase (n-C18:0) (EC 2.3.1.51), encoded by SEEM906_RS23635.
- 1-octadecanoyl-sn-glycerol 3-phosphate + H2O → Glycerol 3-phosphate + H+ + octadecanoate (n-C18:0) in the cytosol. Lysophospholipase L1 (2-acylglycerophosphotidate, n-C18:0) (EC 3.1.1.5), encoded by SEEM906_RS44600.
- Glycerol 3-phosphate + cis-octadec-11-enoyl-[acyl-carrier protein] (n-C18:1) → 1-octadec-11-enoyl-sn-glycerol 3-phosphate + acyl carrier protein in the cytosol. glycerol-3-phosphate acyltransferase (C18:1) (EC 2.3.1.15), encoded by SEEM906_RS28905 or (SEEM906_RS26425 and SEEM906_RS23465).
- 1-octadec-11-enoyl-sn-glycerol 3-phosphate + cis-octadec-11-enoyl-[acyl-carrier protein] (n-C18:1) → acyl carrier protein + 1,2-dioctadec-11-enoyl-sn-glycerol 3-phosphate in the cytosol. 1-octadec-7-enoyl-sn-glycerol 3-phosphate O-acyltransferase (n-C18:1) (EC 2.3.1.51), encoded by SEEM906_RS23635.
- CTP + H+ + 1,2-dioctadec-11-enoyl-sn-glycerol 3-phosphate → CDP-1,2-dioctadec-11-enoylglycerol + Diphosphate in the cytosol. CDP-diacylglycerol synthetase (n-C18:1) (EC 2.7.7.41), encoded by SEEM906_RS34310.
- CDP-1,2-dioctadec-11-enoylglycerol + H2O → CMP + 2 H+ + 1,2-dioctadec-11-enoyl-sn-glycerol 3-phosphate in the cytosol. CDP-Diacylglycerol pyrophostatase (n-C18:1) (EC 3.6.1.26), encoded by SEEM906_RS45815 or SEEM906_RS37200.
- CDP-1,2-dioctadec-11-enoylglycerol + Glycerol 3-phosphate → CMP + H+ + Phosphatidylglycerophosphate (dioctadec-11-enoyl, n-C18:1) in the cytosol. Phosphatidylglycerol synthase (n-C18:1) (EC 2.7.8.5), encoded by SEEM906_RS34775.
- H2O + Phosphatidylglycerophosphate (dioctadec-11-enoyl, n-C18:1) → Phosphatidylglycerol (dioctadec-11-enoyl, n-C18:1) + phosphate in the cytosol. phosphatidylglycerol phosphate phosphatase (n-C18:1) (EC 3.1.3.27), encoded by SEEM906_RS40655 or SEEM906_RS41465.
- CDP-1,2-dioctadec-11-enoylglycerol + L-serine → CMP + H+ + phosphatidylserine (dioctadec-11-enoyl, n-C18:1) in the cytosol. Phosphatidylserine syntase (n-C18:1) (EC 2.7.8.8), encoded by SEEM906_RS27370.
- H+ + phosphatidylserine (dioctadec-11-enoyl, n-C18:1) → CO2 + phosphatidylethanolamine (dioctadec-11-enoyl, n-C18:1) in the cytosol. Phosphatidylserine decarboxylase (n-C18:1) (EC 4.1.1.65), encoded by SEEM906_RS28340.
- 1-octadec-11-enoyl-sn-glycerol 3-phosphate + H2O → Glycerol 3-phosphate + H+ + octadecenoate (n-C18:1) in the cytosol. Lysophospholipase L1 (2-acylglycerophosphotidate, n-C18:1) (EC 3.1.1.5), encoded by SEEM906_RS44600.
- fa4coa,Anteiso-C15:0 CoA Anteisopentadecanoyl-CoA + Glycerol 3-phosphate + H+ → 1-anteisopentadecanoyl-sn-glycerol 3-phosphate (12-methyl-tetradecanoyl, anteiso-C15) + CoA in the cytosol. anteisopentadecanoyl-glycerol-3-phosphate O-acyltransferase (EC 2.3.1.15), encoded by SEEM906_RS28905 or (SEEM906_RS23465 and SEEM906_RS26425).
- 1-anteisopentadecanoyl-sn-glycerol 3-phosphate (12-methyl-tetradecanoyl, anteiso-C15) + fa4coa,Anteiso-C15:0 CoA Anteisopentadecanoyl-CoA → CoA + H+ + 1,2-dianteisopentadecanoyl-sn-glycerol 3-phosphate (12-methyl-tetradecanoyl, anteiso-C15) in the cytosol. anteisopentadecanoyl-1-acylglycerol-3-phosphate O-acyltransferase (EC 2.3.1.51), encoded by SEEM906_RS23635.
- CTP + H+ + 1,2-dianteisopentadecanoyl-sn-glycerol 3-phosphate (12-methyl-tetradecanoyl, anteiso-C15) → CDP-1,2-dianteisopentadecanoylglycerol (12-methyl-tetradecanoyl, anteiso-C15) + Diphosphate in the cytosol. anteisopentadecanoyl-phosphatidate cytidylyltransferase (EC 2.7.7.41), encoded by SEEM906_RS34310.
- CDP-1,2-dianteisopentadecanoylglycerol (12-methyl-tetradecanoyl, anteiso-C15) + Glycerol 3-phosphate → CMP + H+ + Phosphatidylglycerophosphate (12-methyl-tetradecanoyl, anteiso-C15) in the cytosol. anteisopentadecanoyl-CDPdiacylglycerolsn-glycerol-3-phosphate 3-phosphatidyltransferase (EC 2.7.8.5), encoded by SEEM906_RS34775.
- H2O + Phosphatidylglycerophosphate (12-methyl-tetradecanoyl, anteiso-C15) → Phosphatidylglycerol (12-methyl-tetradecanoyl, anteiso-C15) + phosphate in the cytosol. anteisopentadecanoyl-Phosphatidylglycerophosphate phosphohydrolase (EC 3.1.3.27), encoded by SEEM906_RS40655 or SEEM906_RS41465.
- CDP-1,2-dianteisopentadecanoylglycerol (12-methyl-tetradecanoyl, anteiso-C15) + L-serine → CMP + H+ + Phosphatidylserine (12-methyl-tetradecanoyl, anteiso-C15) in the cytosol. anteisopentadecanoyl-CDPdiacylglycerol-serine O-phosphatidyltransferase (EC 2.7.8.8), encoded by SEEM906_RS27370.
- H+ + Phosphatidylserine (12-methyl-tetradecanoyl, anteiso-C15) → CO2 + Phosphatidylethanolamine (12-methyl-tetradecanoyl, anteiso-C15) in the cytosol. anteisopentadecanoyl-phosphatidylserine decarboxylase (EC 4.1.1.65), encoded by SEEM906_RS28340.
- fa12coa,Anteiso-C17:0 CoA Anteisoheptadecanoyl-CoA + Glycerol 3-phosphate → 1-anteisoheptadecanoyl-sn-glycerol 3-phosphate (14-methyl-hexadecanoyl, anteiso-C17) + CoA in the cytosol. anteisoheptadecanoyl-glycerol-3-phosphate O-acyltransferase (EC 2.3.1.15), encoded by SEEM906_RS28905 or (SEEM906_RS23465 and SEEM906_RS26425).
- 1-anteisoheptadecanoyl-sn-glycerol 3-phosphate (14-methyl-hexadecanoyl, anteiso-C17) + fa12coa,Anteiso-C17:0 CoA Anteisoheptadecanoyl-CoA → CoA + 1,2-dianteisoheptadecanoyl-sn-glycerol 3-phosphate (14-methyl-hexadecanoyl, anteiso-C17) in the cytosol. anteisoheptadecanoyl-1-acylglycerol-3-phosphate O-acyltransferase (EC 2.3.1.51), encoded by SEEM906_RS23635.
- CTP + H+ + 1,2-dianteisoheptadecanoyl-sn-glycerol 3-phosphate (14-methyl-hexadecanoyl, anteiso-C17) → CDP-1,2-dianteisoheptadecanoylglycerol (14-methyl-hexadecanoyl, anteiso-C17) + Diphosphate in the cytosol. anteisoheptadecanoyl-phosphatidate cytidylyltransferase (EC 2.7.7.41), encoded by SEEM906_RS34310.